Gut microbiome atlas model msp_0839, a genome-scale metabolic model of [Clostridium] sp. CAG:964 (metagenomic species pangenome msp_0839): subsystems with one or two reactions
The model file names no subsystems; reactions are grouped by the subsystem or pathway that their identifiers have in BiGG, VMH, KEGG or MetaCyc, so a group may be only a fragment of its pathway.

(aminomethyl)phosphonate degradation
- H2O + PPi → 2 Phosphate + 2 H+ in the cytosol. Pyrophosphate phosphohydrolase (EC 3.6.1.1), no gene assigned.

pyruvate fermentation to acetate and lactate I
- NAD + CoA + Pyruvate → NADH + CO2 + Acetyl-CoA in the cytosol. pyruvate:NAD+ 2-oxidoreductase (CoA-acetylating) (EC 1.2.4.1, 1.8.1.4, 2.3.1.12, 1.2.1.51), no gene assigned.

Taurine and hypotaurine metabolism
- Phosphate + Acetyl-CoA + H+ ⇌ CoA + Acetylphosphate in the cytosol. Acetyl-CoA:orthophosphate acetyltransferase (EC 2.3.1.8), no gene assigned.
- ADP + Acetylphosphate → ATP + Acetate + H+ in the cytosol. ATP:acetate phosphotransferase (EC 2.7.2.1, 2.7.2.15), no gene assigned.

superoxide radicals degradation
- 2 O2- → O2 + H2O2 in the cytosol. Superoxide:superoxide oxidoreductase (EC 1.15.1.1), no gene assigned.

D-Alanine metabolism
- L-Alanine ⇌ D-Alanine in the cytosol. L-Alanine racemase (EC 5.1.1.1), no gene assigned.
- ATP + 2 D-Alanine → ADP + Phosphate + H+ + Ala-Ala in the cytosol. D-AlanineD-Alanine ligase (ADP-forming) (EC 6.3.2.4), no gene assigned.

Synthesis and degradation of ketone bodies
- HMG-CoA ⇌ Acetyl-CoA + Acetoacetate in the cytosol. (S)-3-Hydroxy-3-methylglutaryl-CoA acetoacetate-lyase (EC 4.1.3.4), no gene assigned.
- Succinyl-CoA + Acetoacetate ⇌ Succinate + Acetoacetyl-CoA in the cytosol. Succinyl-CoA:3-oxo-acid CoA-transferase (EC 2.8.3.5), no gene assigned.

beta-Alanine metabolism
- L-Aspartate + H+ → CO2 + beta-Alanine in the cytosol. L-Aspartate 1-carboxy-lyase (EC 4.1.1.11, 4.1.1.15), no gene assigned.
- ATP + beta-Alanine + Pantoate → PPi + AMP + PAN in the cytosol. (R)-Pantoate:beta-alanine ligase (AMP-forming) (EC 6.3.2.1), no gene assigned.

S-methyl-5-thio-alpha-D-ribose 1-phosphate degradation II
- MTTL + O-Acetyl-L-homoserine → Acetate + L-Methionine + H+ in the cytosol. O-Acetyl-L-homoserine acetate-lyase (adding methanethiol) (EC 2.5.1.49, 4.2.99.10), no gene assigned.

Phosphonate and phosphinate metabolism
- H2O + Phosphonoacetaldehyde → Phosphate + Acetaldehyde in the cytosol. 2-Phosphonoacetaldehyde phosphonohydrolase (EC 3.11.1.1), no gene assigned.
- Acetyl-CoA + Demethylphosphinothricin ⇌ CoA + N-Adpt in the cytosol. acetyl-CoA:demethylphosphinothricin N-acetyltransferase (EC 2.3.1.-, 2.3.1.183), no gene assigned.

Carbon fixation in photosynthetic organisms
- D-fructose-6-phosphate + Glyceraldehyde3-phosphate ⇌ D-Xylulose5-phosphate + D-Erythrose4-phosphate in the cytosol. D-Fructose 6-phosphate:D-glyceraldehyde-3-phosphate glycolaldehyde (EC 2.2.1.1), no gene assigned.
- Sedoheptulose 1,7-bisphosphate ⇌ Glycerone-phosphate + D-Erythrose4-phosphate in the cytosol. Sedoheptulose 1,7-bisphosphate D-glyceraldehyde-3-phosphate-lyase (EC 4.1.2.13), no gene assigned.

Tyrosine metabolism
- H2O + 3-Fumarylpyruvate → Pyruvate + H+ + Fumarate in the cytosol. 3-Fumarylpyruvate acylhydrolase (EC 3.7.1.5), no gene assigned.
- NADH + H+ + 3,4-Dihydroxymandelaldehyde → NAD + 3,4-Dihydroxyphenylethyleneglycol in the cytosol. 3,4-Dihydroxyphenylethyleneglycol:NAD+ oxidoreductase (EC 1.1.1.1), no gene assigned.

Inositol phosphate metabolism
- H2O + Inositol 1-phosphate → Phosphate + H+ + L-Inositol in the cytosol. myo-Inositol 1-phosphate phosphahydrolase (EC 3.1.3.25), no gene assigned.
- H2O + Inositol 4-phosphate → Phosphate + H+ + L-Inositol in the cytosol. myo-Inositol 4-phosphate phosphahydrolase (EC 3.1.3.25), no gene assigned.

succinoglycan biosynthesis
- UDP-galactose + Undecaprenylphosphate ⇌ UMP + alpha-D-Galactosyl-diphosphoundecaprenol in the cytosol. UDP galactose:undecaprenyl-phosphate galactose phosphotransferase (EC 2.7.8.6), no gene assigned.

sedoheptulose bisphosphate bypass
- ATP + Sedoheptulose7-phosphate → ADP + Sedoheptulose 1,7-bisphosphate in the cytosol. ATP:Sedoheptulose 7-phosphate 1-phosphotransferase (EC 2.7.1.11), no gene assigned.

L-lysine biosynthesis I
- Pyruvate + L-Aspartate4-semialdehyde → 2 H2O + H+ + Dihydrodipicolinate in the cytosol. L-Aspartate-4-semialdehyde hydro-lyase (adding pyruvate and (EC 4.2.1.52), no gene assigned.

L-cysteine degradation III
- HCN + Mercaptopyruvate ⇌ Pyruvate + H+ + Thiocyanate in the cytosol. 3-mercaptopyruvate:cyanide sulfurtransferase (EC 2.8.1.2), no gene assigned.

Benzoate degradation
- H+ + 4-Carboxymuconolactone ⇌ CO2 + 3-oxoadipate-enol-lactone in the cytosol. 4-Carboxymuconolactone carboxy-lyase (EC 4.1.1.44), no gene assigned.

superpathway of seleno-compound metabolism
- O-Acetyl-L-serine + Selenide ⇌ Acetate + H+ + Selenocysteine in the cytosol. O3-Acetyl-L-serine acetate-lyase (adding hydrogen sulfide) (EC 2.5.1.47), no gene assigned.

Caprolactam degradation
- H2O + 2-Oxepanone → H+ + 6-Hydroxyhexanoate in the cytosol. epsilon-Caprolactone lactonohydrolase (EC 3.1.1.17), no gene assigned.

D-Arginine and D-ornithine metabolism
- H2O + NADP + 2,4-Diaminopentanoate ⇌ NADPH + NH3 + H+ + 2-Amino-4-oxopentanoate in the cytosol. D-threo-2,4-diaminopentanoate:NADP+ oxidoreductase(phosphorylating) (EC 1.2.1.12, 1.4.1.12), no gene assigned.

Lipopolysaccharide biosynthesis
- H2O + UDP-3-O-(beta-hydroxymyristoyl)-N-acetylglucosamine → Acetate + UDP-3-O-(beta-hydroxymyristoyl)-D-glucosamine in the cytosol. UDP-3-O-acetylglucosamine deacetylase (EC 3.5.1.-), no gene assigned.
- kdo2-lipid iva + Dodecanoyl-ACP → Lauroyl-KDO2-lipid IV(A) + ACP in the cytosol. Endotoxin Synthesis (lauroyl transferase) (EC 2.3.1.-), no gene assigned.

lactose degradation II
- H2O + 3-Ketolactose → beta-D-Glucose + 3-Keto-beta-D-galactose in the cytosol. 3-Ketolactose galactohydrolase (EC 3.2.1.23), no gene assigned.

Phenylpropanoid biosynthesis
- H2O + beta-D-Glucosyl-2-coumarinate → D-Glucose + 2-Coumarinate in the cytosol. beta-D-Glucosyl-2-coumarinate glucohydrolase (EC 3.2.1.21), no gene assigned.

Chlorocyclohexane and chlorobenzene degradation
- H2O + Chloroacetic acid ⇌ H+ + Cl- + Glycolate in the cytosol. Chloroacetic acid halidohydrolase (EC 3.8.1.2, 3.8.1.3), no gene assigned.

Styrene degradation
- Acetyl-CoA + Acrylate ⇌ Acetate + Acrylyl-CoA in the cytosol. rxn03799 (EC 2.8.3.12), no gene assigned.
- NH3 + PACT → 2 H2O + H+ + Benzyl cyanide in the cytosol. phenylacetonitrile aminohydrolase (EC 3.5.5.1), no gene assigned.

Aminobenzoate degradation
- 2 H2O + Cyanobenzene ⇌ NH3 + Benzoate in the cytosol. Nitrile aminohydrolase (EC 3.5.5.1), no gene assigned.

Butirosin and neomycin biosynthesis
- NADPH + FMN + H+ → NADP + FMNH2 in the cytosol. FMNH2:NADP+ oxidoreductase (EC 1.5.1.29), no gene assigned.

Biosynthesis of ansamycins
- ribose-5-phosphate + Aminofructose 6-phosphate → Sedoheptulose7-phosphate + Iminoerythrose 4-phosphate in the cytosol. sedoheptulose-7-phosphate:D-glyceraldehyde-3-phosphate (EC 2.2.1.1), no gene assigned.

Naphthalene degradation
- NADH + H+ + 1-Naphthaldehyde → NAD + 1-Naphthalenemethanol in the cytosol. alcohol:NAD+ oxidoreductase (EC 1.1.1.1), no gene assigned.
- NADH + H+ + 2-Naphthaldehyde → NAD + (2-Naphthyl)methanol in the cytosol. alcohol:NAD+ oxidoreductase (EC 1.1.1.1), no gene assigned.

Metabolism of xenobiotics by cytochrome P450
- NADP + 1,2-Dihydronaphthalene-1,2-diol → NADPH + H+ + 1,2-Naphthalenediol in the cytosol. 1,2-Dihydronaphthalene-1,2-diol dehydrogenase (EC 1.3.1.20), no gene assigned.

adenosylcobalamin biosynthesis II (aerobic)
- S-Adenosyl-homocysteine + H+ + Precorrin 2 → S-Adenosyl-L-methionine + Precorrin 1 in the cytosol. S-adenosyl-L-methionine:precorrin-1 C-methyltransferase (EC 2.1.1.107), no gene assigned.
- S-Adenosyl-homocysteine + H+ + Precorrin 1 → S-Adenosyl-L-methionine + UroporphyrinogenIII in the cytosol. S-adenosyl-L-methionine:uroporphyrinogen-III C-methyltransferase (EC 2.1.1.107), no gene assigned.

glycine betaine biosynthesis IV (from glycine)
- S-Adenosyl-L-methionine + Sarcosine → S-Adenosyl-homocysteine + H+ + Dimethylglycine in the cytosol. S-adenosyl-L-methionine:sarcosine N-methyltransferase (EC 2.1.1.156, 2.1.1.157), no gene assigned.

N-Glycan biosynthesis
- GDP-mannose + Dolichyl phosphate ⇌ GDP + Dolichyl phosphate D-mannose in the cytosol. GDPmannose:dolichyl-phosphate O-beta-D-mannosyltransferase (EC 2.4.1.83), no gene assigned.

S-adenosyl-L-methionine cycle I
- S-Ribosylhomocysteine → Homocysteine + 4-5-dihydroxy-2-3-pentanedione in the cytosol. S-(5-deoxy-D-ribos-5-yl)-L-homocysteine homocysteine-lyase (EC 4.4.1.21), no gene assigned.

Ether lipid metabolism
- Acyl-CoA + 1-Alkyl-sn-glycero-3-phosphate → CoA + 2-Acyl-1-alkyl-sn-glycero-3-phosphate in the cytosol. Acetyl-CoA:1-alkyl-sn-glycero-3-phosphate 2-O-acetyltransferase (EC 2.3.1.51), no gene assigned.

Glycosphingolipid biosynthesis - ganglio series
- H2O + GM2 → N-Acetyl-D-chondrosamine + GM3 in the cytosol. N-Acetyl-D-galactosaminyl-(N-acetylneuraminyl)-D-galactosyl-D- (EC 3.2.1.52), no gene assigned.

Penicillin and cephalosporin biosynthesis
- H2O + Penam → H+ + Penicilloic acid in the cytosol. Penicillin hydrolase (EC 3.5.2.6), no gene assigned.

UREA CYCLE
- 2 ATP + NH3 + H2CO3 → 2 ADP + Phosphate + H+ + Carbamoylphosphate in the cytosol. rxn07456 (EC 6.3.5.5), no gene assigned.

vancomycin resistance I
- H2O + Ala-Ala ⇌ 2 D-Alanine in the cytosol. D-Ala-D-Ala dipeptidase (EC 3.4.13.22, 3.4.17.14), no gene assigned.

Biosynthesis of unsaturated fatty acids
- NADPH + H+ + 3-Oxostearoyl-CoA → NADP + 3-Hydroxystearoyl-CoA in the cytosol. rxn07573 (EC 1.1.1.-), no gene assigned.

superpathway of fatty acid biosynthesis II (plant)
- NADH + H+ + (2E)-Hexadecenoyl-[acp] → NAD + Palmitoyl-ACP in the cytosol. enoyl-[acyl-carrier-protein] reductase (NADH) (n-C16:0) (EC 1.3.1.9), no gene assigned.

superpathway of branched chain amino acid biosynthesis
- NADPH + H+ + 2-Aceto-2-hydroxybutanoate → NADP + 2,3-Dihydroxy-3-methylvalerate in the cytosol. ketol-acid reductoisomerase (2-Acetolactate) (EC 1.1.1.86), no gene assigned.

spermine and spermidine degradation I
- Acetyl-CoA + Spermidine → CoA + H+ + N1-Acetylspermidine in the cytosol. Spermidine acetyltransferase (EC 2.3.1.57), no gene assigned.

superpathway of phospholipid biosynthesis I (bacteria)
- Glycerol-3-phosphate + strcoa → CoA + 1-octadecanoyl-sn-glycerol 3-phosphate in the cytosol. stearoyl-glycerol-3-phosphate O-acyltransferase (EC 2.3.1.15), no gene assigned.

Flavone and flavonol biosynthesis
- H2O + Luteolin 7-O-[beta-D-glucuronosyl-(1->2)-beta-D-glucuronide]-4'-O-beta-D- glucuronide → Glucuronate + Luteolin 7-O-beta-D-diglucuronide in the cytosol. beta-D-glucuronoside glucuronosohydrolase (EC 3.2.1.31), no gene assigned.

Chloroalkane and chloroalkene degradation
- NAD + trans-3-Chloro-2-propene-1-ol ⇌ NADH + H+ + 3-Chloroallyl aldehyde in the cytosol. trans-3-Chloro-2-propene-1-ol:NAD+ oxidoreductase (EC 1.1.1.1), no gene assigned.
- NAD + cis-3-Chloro-2-propene-1-ol ⇌ NADH + H+ + cis-3-Chloroallyl aldehyde in the cytosol. cis-3-Chloro-2-propene-1-ol:NAD+ oxidoreductase (EC 1.1.1.1), no gene assigned.

Limonene and pinene degradation
- H2O + (4S,7R)-4-Isopropenyl-7-methyl-2-oxo-oxepanone → (3S)-6-Hydroxy-3-isopropenyl-heptanoate in the cytosol. 4-isopropenyl-7-methyloxepan-2-one lactonohydrolase (EC 3.1.1.83), no gene assigned.

ATP biosynthesis
- ADP [cytosol] + Phosphate [cytosol] + 4 H+ [extracellularC] → H2O [cytosol] + ATP [cytosol] + 3 H+ [cytosol]. ATP synthase (four protons for one ATP) (periplasm) (EC 3.6.3.14, 7.1.2.2), no gene assigned.

L-leucine degradation I
- ADP + Phosphate + Isovaleryl-CoA → ATP + CoA + Isovaleric acid in the cytosol. 4-Methyl-2-oxopentanoate:NAD+ oxidoreductase (EC 1.2.1.25), no gene assigned.